Carbon fixation pathways in prokaryotes in Bacillus licheniformis (strain DSM 13 / ATCC 14580)
Subsystem of Path2Models BMID000000140530, a genome-scale metabolic model of Bacillus licheniformis (strain DSM 13 / ATCC 14580). It holds 27 reactions and 54 genes.
The model assigns no subsystems; reactions are grouped by the KEGG pathway of their KEGG reaction, so a group may be only a fragment of its pathway. Arrows are two-way because the pipeline did not curate directions.

- ADP + phosphate + succinyl-CoA(5-) <-> CoA + succinate(2-) + ATP in the intracellular. Succinate:CoA ligase (ADP-forming) (EC 6.2.1.4, 6.2.1.5), encoded by BL01284 or BL01285.
- H(+) + succinate(2-) + FAD <-> H(+) + FADH2 + fumarate(2-) in the intracellular. Succinate:(acceptor) oxidoreductase (EC 1.3.5.1, 1.3.99.1), encoded by BL00320 or BL00322 or BL00323.
- H2O + fumarate(2-) <-> (S)-malate in the intracellular. (S)-malate hydro-lyase (fumarate-forming) (EC 4.2.1.2), encoded by BL00732.
- H(+) + NADH(2-) + oxaloacetate <-> NAD(+) + (S)-malate in the intracellular. (S)-malate:NAD+ oxidoreductase (EC 1.1.1.299, 1.1.1.37, 1.1.1.38), encoded by BL00397.
- succinyl-CoA(5-) + (S)-malate <-> (S)-malyl-CoA + succinate(2-) in the intracellular. succinyl-CoA:malate CoA-transferase (EC 2.8.3.-), encoded by BL01284 or BL01285.
- H(+) + NADH(2-) + acetoacetyl-CoA(4-) <-> (S)-3-hydroxybutanoyl-CoA(4-) + NAD(+) in the intracellular. (S)-3-Hydroxybutanoyl-CoA:NAD+ oxidoreductase (EC 1.1.1.157, 1.1.1.211, 1.1.1.35), encoded by BL02180 or BL03926.
- H2O + crotonoyl-CoA(4-) <-> (S)-3-hydroxybutanoyl-CoA(4-) in the intracellular. (S)-3-Hydroxybutanoyl-CoA hydro-lyase (EC 4.2.1.-, 4.2.1.116, 4.2.1.17, 4.2.1.55), encoded by BL00329.
- H2O + cis-aconitate(3-) <-> isocitrate(3-) in the intracellular. isocitrate hydro-lyase (cis-aconitate-forming) (EC 4.2.1.3), encoded by BL02940.
- CO(2) + 2-oxoglutarate + NADPH <-> NADP(+) + isocitrate(3-) in the intracellular. Isocitrate:NADP+ oxidoreductase (decarboxylating) (EC 1.1.1.42), encoded by BL00398.
- H(+) + malonyl-CoA(5-) + NADPH <-> CoA + 3-oxopropanoate + NADP(+) in the intracellular. 3-oxopropanoate:NADP+ oxidoreductase (CoA-malonylating) (EC 1.2.1.-, 1.2.1.18, 1.2.1.75), encoded by BL00246 or BL00293.
- (6R)-5,10-methylenetetrahydrofolate + NADP(+) <-> (6R)-5,10-methenyltetrahydrofolate + NADPH in the intracellular. 5,10-methylenetetrahydrofolate:NADP+ oxidoreductase (EC 1.5.1.5), encoded by BL01527.
- H2O + (6R)-5,10-methenyltetrahydrofolate <-> H(+) + 10-formyltetrahydrofolate(2-) in the intracellular. 5,10-Methenyltetrahydrofolate 5-hydrolase (decyclizing) (EC 3.5.4.9, 6.3.4.3), encoded by BL01527.
- ATP + formate + (6S)-5,6,7,8-tetrahydrofolate <-> 10-formyltetrahydrofolate(2-) + ADP + phosphate in the intracellular. Formate:tetrahydrofolate ligase (ADP-forming) (EC 3.5.4.9, 6.3.4.3), encoded by BL01370 or BL01485 or BL01486.
- formate + NADP(+) <-> CO(2) + NADPH in the intracellular. formate:NADP+ oxidoreductase (EC 1.2.1.2, 1.2.1.43), encoded by BL02109 or BL05207.
- H(+) + CO(2) + reduced ferredoxin + acetyl-CoA(4-) <-> CoA + oxidized ferredoxin + pyruvate in the intracellular. pyruvate:ferredoxin 2-oxidoreductase (CoA-acetylating) (EC 1.2.7.-, 1.2.7.1), encoded by BL01503 or BL01616 or BL01617 or BL01618 or BL01619 or BL01863 or BL03012 or BL03013 or BL03014 or BL03015.
- 2 H(+) + CO(2) + 2 reduced ferredoxin + succinyl-CoA(5-) <-> CoA + 2 oxidized ferredoxin + 2-oxoglutarate in the intracellular. 2-oxoglutarate:ferredoxin oxidoreductase (decarboxylating) (EC 1.2.7.3), encoded by BL01452 or BL01453 or BL01503 or BL01619 or BL03015.
- pyruvate + ATP + bicarbonate <-> H(+) + oxaloacetate + ADP + phosphate in the intracellular. Pyruvate:carbon-dioxide ligase (ADP-forming) (EC 6.4.1.1), encoded by BL02976.
- CoA + citrate + ATP <-> acetyl-CoA(4-) + oxaloacetate + ADP + phosphate in the intracellular. acetyl-CoA:oxaloacetate C-acetyltransferase [(pro-S)-carboxymethyl-forming, ADP-phosphorylating] (EC 2.3.3.8, 4.1.3.6), encoded by BL00399 or BL00561 or BL02891.
- diphosphate(3-) + AMP + acetyl-CoA(4-) <-> CoA + acetate + ATP in the intracellular. Acetate:CoA ligase (AMP-forming) (EC 6.2.1.1), encoded by BL00440 or BL00550 or BL01993.
- acetyl phosphate(2-) + ADP <-> acetate + ATP in the intracellular. ATP:acetate phosphotransferase (EC 2.7.2.1, 2.7.2.15), encoded by BL00419.
- CoA + acetoacetyl-CoA(4-) <-> 2 acetyl-CoA(4-) in the intracellular. Acetyl-CoA:acetyl-CoA C-acetyltransferase (EC 2.3.1.16, 2.3.1.9), encoded by BL03925.
- CoA + acetyl phosphate(2-) <-> acetyl-CoA(4-) + phosphate in the intracellular. acetyl-CoA:phosphate acetyltransferase (EC 2.3.1.8), encoded by BL03905.
- H(+) + malonyl-CoA(5-) + ADP + phosphate <-> acetyl-CoA(4-) + ATP + bicarbonate in the intracellular. Acetyl-CoA:carbon-dioxide ligase (ADP-forming) (EC 6.4.1.2), encoded by BL00404 or BL00405 or BL01530 or BL01531 or BL01988 or BL01989.
- H(+) + (S)-methylmalonyl-CoA(5-) + ADP + phosphate <-> ATP + bicarbonate + propionyl-CoA(4-) in the intracellular. Propanoyl-CoA:carbon-dioxide ligase (ADP-forming) (EC 6.4.1.3), encoded by BL01386.
- H(+) + oxaloacetate + phosphate <-> CO(2) + H2O + phosphoenolpyruvate in the intracellular. phosphate:oxaloacetate carboxy-lyase (adding phosphate;phosphoenolpyruvate-forming) (EC 4.1.1.31), encoded by BL00839.
- H2O + pyruvate + ATP <-> 2 H(+) + AMP + phosphoenolpyruvate + phosphate in the intracellular. ATP:pyruvate,water phosphotransferase (EC 2.7.9.2), encoded by BL01065 or BL01998 or BL05212 or BL00402.
- H2O + cis-aconitate(3-) <-> citrate in the intracellular. citrate hydro-lyase (cis-aconitate-forming) (EC 4.2.1.3, 4.2.1.4), encoded by BL02940.